glutamate synthesis in Arabidopsis thaliana
Subsystem of ArabidopsisCoreModel (emilpaulitz/PCM), a genome-scale metabolic model of Arabidopsis thaliana. It holds 4 reactions and 5 genes.

reaction | equation | compartment | EC | gene rule | PMID
Glnase_c | H2O + L-Glutamine → L-Glutamate + Ammonia | cytosol | 3.5.1.2 | PDX2 | -
GluDH3NADP_c: Glu dehydrogenase | H2O + NADP+ + L-Glutamate ⇌ NADPH + 2-Oxoglutarate + Ammonia | cytosol | 1.4.1.4 | AT1G51720 | -
GluDH1NAD_m: Glu dehydrogenase | H+ + NADH + 2-Oxoglutarate + Ammonia → NAD+ + H2O + L-Glutamate | mitochondrion | 1.4.1.3 | GDH1 or GDH2 or GDH3 | -
GluDH1NADP_m: Glu dehydrogenase | H+ + 2-Oxoglutarate + Ammonia + NADPH ⇌ H2O + NADP+ + L-Glutamate | mitochondrion | 1.4.1.3 | GDH1 or GDH2 or GDH3 | -

Genes: AT1G51720, PDX2, GDH1, GDH2, GDH3